Threonine and Lysine Metabolism in an organism or community that the file does not name
Subsystem of 1338 (emmaatlls/git_repository_emma), a genome-scale metabolic model of an organism or community that the file does not name. It holds 17 reactions and 23 genes.
The model file names no subsystems; reactions are grouped by the subsystem or pathway that their identifiers have in BiGG, VMH, KEGG or MetaCyc, so a group may be only a fragment of its pathway.

reaction | equation | compartment | EC | gene rule | PMID
Aminopropanol dehydrogenase reversible | Aminoacetone + H+ + NADH <=> 1-Aminopropan-2-ol + NAD+ | cytosol | 1.1.1.75, 2.3.1.37 | - | -
Aspartate kinase | L-Aspartate + ATP <=> 4-Phospho-L-aspartate + ADP | cytosol | 2.7.2.4 | JHFHOD_00491 or JHFHOD_04086 | -
Aspartate-semialdehyde dehydrogenase | L-Aspartate 4-semialdehyde + NADP+ + Phosphate <=> 4-Phospho-L-aspartate + H+ + NADPH | cytosol | 1.2.1.11 | JHFHOD_03136 | -
L-allo-threonine dehydrogenase | L-Allo-threonine + NADP+ <=> L-2-Amino-3-oxobutanoate + H+ + NADPH | cytosol | 1.1.1.381 | JHFHOD_04019 or JHFHOD_05089 or JHFHOD_05980 | -
Homoserine dehydrogenase (NADPH) | L-Homoserine + NADP+ <=> L-Aspartate 4-semialdehyde + H+ + NADPH | cytosol | 1.1.1.3 | JHFHOD_00491 or JHFHOD_01799 | -
Dihydrodipicolinate synthase | L-Aspartate 4-semialdehyde + Pyruvate => 2,3-Dihydrodipicolinate + 2 H2O + H+ | cytosol | - | JHFHOD_00656 or JHFHOD_04329 | -
Dihydrodipicolinate reductase (NADPH) | 2,3-Dihydrodipicolinate + H+ + NADPH => NADP+ + 2,3,4,5-Tetrahydrodipicolinate | cytosol | 1.3.1.26 | JHFHOD_01740 | -
Tetrahydrodipicolinate succinylase | H2O + Succinyl-CoA + 2,3,4,5-Tetrahydrodipicolinate => CoA + N-Succinyl-2-L-amino-6-oxoheptanedioate | cytosol | 2.3.1.117 | JHFHOD_00974 or JHFHOD_05302 | -
Succinyldiaminopimelate transaminase | 2-Oxoglutarate + N-Succinyl-LL-2,6-diaminoheptanedioate <=> L-Glutamate + N-Succinyl-2-L-amino-6-oxoheptanedioate | cytosol | 2.6.1.17 | JHFHOD_01820 or JHFHOD_02471 or JHFHOD_03244 | -
Homoserine kinase | ATP + L-Homoserine => ADP + H+ + O-Phospho-L-homoserine | cytosol | 2.7.1.39 | JHFHOD_00492 | -
Threonine synthase | H2O + O-Phospho-L-homoserine => Phosphate + L-Threonine | cytosol | 4.2.3.1 | JHFHOD_00493 or JHFHOD_01058 | -
Threonine aldolase | L-Threonine => Acetaldehyde + Glycine | cytosol | 4.1.2.48, 4.1.2.5 | JHFHOD_03656 or JHFHOD_04738 | -
Succinyl-diaminopimelate desuccinylase | H2O + N-Succinyl-LL-2,6-diaminoheptanedioate => LL-2,6-Diaminoheptanedioate + Succinate | cytosol | 3.5.1.18 | - | -
Diaminopimelate epimerase | LL-2,6-Diaminoheptanedioate <=> Meso-2,6-Diaminoheptanedioate | cytosol | 5.1.1.7 | JHFHOD_05387 | -
Diaminopimelate decarboxylase | Meso-2,6-Diaminoheptanedioate + H+ => CO2 + L-Lysine | cytosol | 4.1.1.20 | JHFHOD_02347 | -
Lysine decarboxylase | H+ + L-Lysine => 1,5-Diaminopentane + CO2 | cytosol | 4.1.1.18 | JHFHOD_04050 | -
L-allo-Threonine Aldolase | L-Allo-threonine => Acetaldehyde + Glycine | cytosol | - | JHFHOD_03656 or JHFHOD_04738 | -